# Metabolic pathways - Ipomoea nil (Japanese morning glory) (part 5 of 14)
KEGG pathway ini01100
Organism: Ipomoea nil (Japanese morning glory) (Eukaryotes > Plants > Eudicots > Morning-glory family)
The steps and any description are KEGG's general ones. This genome's genes are matched to them by orthology.

Thiamine biosynthesis, plants, AIR (+ NAD+) => TMP/thiamine/TPP (module M00897, complete in this genome)
Step 4: 4-Amino-2-methyl-5-(phosphooxymethyl)pyrimidine <=> 4-Amino-5-hydroxymethyl-2-methylpyrimidine diphosphate. ATP + 4-Amino-2-methyl-5-(phosphooxymethyl)pyrimidine <=> ADP + 4-Amino-5-hydroxymethyl-2-methylpyrimidine diphosphate (R04509, EC 2.7.4.7). Catalysed by hydroxymethylpyrimidine kinase / phosphomethylpyrimidine kinase / thiamine-phosphate diphosphorylase: 109167025.
Step 5: 4-Amino-5-hydroxymethyl-2-methylpyrimidine diphosphate + 2-(2-Carboxy-4-methylthiazol-5-yl)ethyl phosphate <=> Thiamin monophosphate. 4-Amino-5-hydroxymethyl-2-methylpyrimidine diphosphate + 2-(2-Carboxy-4-methylthiazol-5-yl)ethyl phosphate <=> Thiamin monophosphate + Diphosphate + CO2 (R10712, EC 2.5.1.3). Catalysed by hydroxymethylpyrimidine kinase / phosphomethylpyrimidine kinase / thiamine-phosphate diphosphorylase: 109167025.
Step 6: Thiamin monophosphate <=> Thiamine. Thiamin monophosphate + H2O <=> Thiamine + Orthophosphate (R02135, EC 3.1.3.100). Catalysed by ribosome biogenesis GTPase / thiamine phosphate phosphatase: 109189796; thiamine phosphate phosphatase / amino-HMP aminohydrolase: 109182721, 109187429, 109187430, 109187431, 109187432, 109187978, 109187979, 109192609.
Step 7: Thiamine <=> Thiamin diphosphate. ATP + Thiamine <=> AMP + Thiamin diphosphate (R00619, EC 2.7.6.2). Catalysed by thiamine pyrophosphokinase: 109160315, 109182305.

Guanine ribonucleotide biosynthesis, IMP => GDP,GTP (module M00050, complete in this genome)
Step 1: IMP <=> Xanthosine 5'-phosphate. IMP + NAD+ + H2O <=> Xanthosine 5'-phosphate + NADH + H+ (R01130, EC 1.1.1.205). Catalysed by IMP dehydrogenase: 109154223.
Step 2: Xanthosine 5'-phosphate <=> GMP. ATP + Xanthosine 5'-phosphate + Ammonia <=> AMP + Diphosphate + GMP (R01230, EC 6.3.5.2). Catalysed by GMP synthase (glutamine-hydrolysing): 109189780. Alternatively: ATP + Xanthosine 5'-phosphate + L-Glutamine + H2O <=> AMP + Diphosphate + GMP + L-Glutamate (R01231, EC 6.3.5.2). Catalysed by GMP synthase (glutamine-hydrolysing): 109189780.
Step 3: GMP <=> GDP. ATP + GMP <=> ADP + GDP (R00332, EC 2.7.4.8). Catalysed by guanylate kinase: 109176281, 109181395.
Step 4: GDP <=> GTP. ATP + GDP <=> ADP + GTP (R00330, EC 2.7.4.6). Catalysed by nucleoside-diphosphate kinase: 109148142, 109155588, 109165677, 109182730.

Pyrimidine ribonucleotide biosynthesis, UMP => UDP/UTP,CDP/CTP (module M00052, complete in this genome)
Step 1: UMP <=> UDP. ATP + UMP <=> ADP + UDP (R00158, EC 2.7.4.14, 2.7.4.22). Catalysed by uridylate kinase: 109172545; UMP-CMP kinase: 109151355, 109156183, 109163947, 109182271, 109191346.
Step 2: UDP <=> UTP. ATP + UDP <=> ADP + UTP (R00156, EC 2.7.4.6). Catalysed by nucleoside-diphosphate kinase: 109148142, 109155588, 109165677, 109182730.
Step 3: UTP <=> CTP. ATP + UTP + Ammonia <=> ADP + Orthophosphate + CTP (R00571, EC 6.3.4.2). Catalysed by CTP synthase: 109156956, 109165603, 109191261, 109192731. Alternatively: ATP + UTP + L-Glutamine + H2O <=> ADP + Orthophosphate + CTP + L-Glutamate (R00573, EC 6.3.4.2). Catalysed by CTP synthase: 109156956, 109165603, 109191261, 109192731.
Step 4: CTP <=> CDP. ATP + CDP <=> ADP + CTP (R00570, EC 2.7.4.6). Catalysed by nucleoside-diphosphate kinase: 109148142, 109155588, 109165677, 109182730.

Flavanone biosynthesis, phenylalanine => naringenin (module M00137, complete in this genome)
Step 1: L-Phenylalanine <=> trans-Cinnamate. Reaction R00697 (109148785, 109148795, 109148804, 109148811, 109181625, 109187876, 109192698), as in step 1 of module M00039.
Step 2: trans-Cinnamate <=> 4-Coumarate. Reaction R02253 (109146796, 109156362, 109162834), as in step 2 of module M00039.
Step 3: 4-Coumarate <=> p-Coumaroyl-CoA. Reaction R01616 (109149529, 109163099, 109180434, 109183073, 109183355, 109185149, 109189203, 109192439, 109192779, 109193332), as in step 4 of module M00039.
Step 4: p-Coumaroyl-CoA <=> Naringenin chalcone. p-Coumaroyl-CoA + 3 Malonyl-CoA <=> Naringenin chalcone + 4 CoA + 3 CO2 (R01613, EC 2.3.1.74). Catalysed by chalcone synthase: CHS-E (109161594), CHS-D (109176547), CHSB (109189176), CHSA (109189177), 109189178.
Step 5: Naringenin chalcone <=> Naringenin. Naringenin <=> Naringenin chalcone (R02446, EC 5.5.1.6). Catalysed by chalcone isomerase: 109186979, EFP (109193965).

Tyrosine degradation, tyrosine => homogentisate (module M00044, complete in this genome)
Step 1: L-Tyrosine <=> 3-(4-Hydroxyphenyl)pyruvate. L-Tyrosine + 2-Oxoglutarate <=> 3-(4-Hydroxyphenyl)pyruvate + L-Glutamate (R00734, EC 2.6.1.1, 2.6.1.5, 2.6.1.9). Catalysed by aspartate aminotransferase, chloroplastic: 109169558; tyrosine aminotransferase: 109188066, 109188259, 109188345; histidinol-phosphate aminotransferase: 109185882; aspartate aminotransferase, cytoplasmic: 109178694, 109186909; aspartate aminotransferase, mitochondrial: 109146939, 109159193, 109188052; bifunctional aspartate aminotransferase and glutamate/aspartate-prephenate aminotransferase: 109177882, 109178510.
Step 2: 3-(4-Hydroxyphenyl)pyruvate <=> Homogentisate. 3-(4-Hydroxyphenyl)pyruvate + Oxygen <=> Homogentisate + CO2 (R02521, EC 1.13.11.27). Catalysed by 4-hydroxyphenylpyruvate dioxygenase: 109192540.
Step 3: Homogentisate <=> 4-Maleylacetoacetate. Homogentisate + Oxygen <=> 4-Maleylacetoacetate (R02519, EC 1.13.11.5). Catalysed by homogentisate 1,2-dioxygenase: DR13 (109163649).
Step 4: 4-Maleylacetoacetate <=> 4-Fumarylacetoacetate (R03181, EC 5.2.1.2). Catalysed by maleylacetoacetate isomerase: 109174559, 109183795, 109185600, 109191886, 109191887.
Step 5: 4-Fumarylacetoacetate <=> Acetoacetate + Fumarate. Acetoacetate + Fumarate <=> 4-Fumarylacetoacetate + H2O (R01364, EC 3.7.1.2). Catalysed by fumarylacetoacetase: 109169816, 109169832.

NAD biosynthesis, aspartate => quinolinate => NAD (module M00115, complete in this genome)
Step 1: L-Aspartate <=> Iminoaspartate. L-Aspartate + Oxygen <=> Iminoaspartate + Hydrogen peroxide (R00481, EC 1.4.3.16). Catalysed by L-aspartate oxidase: 109180154, 109180801.
Step 2: Iminoaspartate <=> Quinolinate. Quinolinate + 2 H2O + Orthophosphate <=> Iminoaspartate + Glycerone phosphate (R04292, EC 2.5.1.72). Catalysed by quinolinate synthase: 109177033.
Step 3: Quinolinate <=> Nicotinate D-ribonucleotide. Nicotinate D-ribonucleotide + Diphosphate + CO2 <=> Quinolinate + 5-Phospho-alpha-D-ribose 1-diphosphate (R03348, EC 2.4.2.19). Catalysed by nicotinate-nucleotide pyrophosphorylase (carboxylating): 109161016.
Step 4: Nicotinate D-ribonucleotide <=> Deamino-NAD+. ATP + Nicotinate D-ribonucleotide <=> Diphosphate + Deamino-NAD+ (R03005, EC 2.7.7.1, 2.7.7.18). Catalysed by nicotinamide mononucleotide adenylyltransferase: 109190740.
Step 5: Deamino-NAD+ <=> NAD+. ATP + Deamino-NAD+ + L-Glutamine + H2O <=> AMP + Diphosphate + NAD+ + L-Glutamate (R00257, EC 6.3.5.1). Catalysed by NAD+ synthase (glutamine-hydrolysing): 109165166.

Coenzyme A biosynthesis, pantothenate => CoA (module M00120, complete in this genome)
Step 1: Pantothenate <=> D-4'-Phosphopantothenate. ATP + Pantothenate <=> ADP + D-4'-Phosphopantothenate (R03018, EC 2.7.1.33). Catalysed by type II pantothenate kinase: 109159902, 109166822.
Step 2: D-4'-Phosphopantothenate <=> (R)-4'-Phosphopantothenoyl-L-cysteine. ATP + D-4'-Phosphopantothenate + L-Cysteine <=> AMP + Diphosphate + (R)-4'-Phosphopantothenoyl-L-cysteine (R04230, EC 6.3.2.51). Catalysed by phosphopantothenate---cysteine ligase (ATP): 109151330.
Step 3: (R)-4'-Phosphopantothenoyl-L-cysteine <=> Pantetheine 4'-phosphate. (R)-4'-Phosphopantothenoyl-L-cysteine <=> Pantetheine 4'-phosphate + CO2 (R03269, EC 4.1.1.36). Catalysed by phosphopantothenoylcysteine decarboxylase: 109152417.
Step 4: Pantetheine 4'-phosphate <=> Dephospho-CoA. ATP + Pantetheine 4'-phosphate <=> Diphosphate + Dephospho-CoA (R03035, EC 2.7.7.3). Catalysed by pantetheine-phosphate adenylyltransferase: 109177623.
Step 5: Dephospho-CoA <=> CoA. ATP + Dephospho-CoA <=> ADP + CoA (R00130, EC 2.7.1.24). Catalysed by dephospho-CoA kinase: 109191210.

Biotin biosynthesis, pimeloyl-ACP/CoA => biotin (module M00123, complete in this genome)
Step 1: Pimeloyl-[acyl-carrier protein] <=> 8-Amino-7-oxononanoate. Pimeloyl-[acyl-carrier protein] + L-Alanine <=> 8-Amino-7-oxononanoate + Acyl-carrier protein + CO2 (R10124, EC 2.3.1.47). Catalysed by 8-amino-7-oxononanoate synthase: 109186515.
Step 2: New starting compound: Pimeloyl-CoA <=> 8-Amino-7-oxononanoate. Pimeloyl-CoA + L-Alanine <=> 8-Amino-7-oxononanoate + CoA + CO2 (R03210, EC 2.3.1.47). Catalysed by 8-amino-7-oxononanoate synthase: 109186515.
Step 3: 8-Amino-7-oxononanoate <=> 7,8-Diaminononanoate. S-Adenosyl-L-methionine + 8-Amino-7-oxononanoate <=> S-Adenosyl-4-methylthio-2-oxobutanoate + 7,8-Diaminononanoate (R03231, EC 2.6.1.62). Catalysed by bifunctional dethiobiotin synthetase / spermidine---8-amino-7-oxononanoate transaminase: 109160670.
Step 4: 7,8-Diaminononanoate <=> Dethiobiotin. ATP + 7,8-Diaminononanoate + CO2 <=> ADP + Orthophosphate + Dethiobiotin (R03182, EC 6.3.3.3). Catalysed by bifunctional dethiobiotin synthetase / spermidine---8-amino-7-oxononanoate transaminase: 109160670.
Step 5: Dethiobiotin <=> Biotin. Dethiobiotin + Sulfur donor + 2 S-Adenosyl-L-methionine + 2 e- + 2 H+ <=> Biotin + 2 L-Methionine + 2 5'-Deoxyadenosine (R01078, EC 2.8.1.6). Catalysed by biotin synthase: 109162195.

N-glycan precursor trimming (module M00073, complete in this genome)
Step 1: (Glc)3 (GlcNAc)2 (Man)9 (Asn)1 <=> (Glc)2 (GlcNAc)2 (Man)9 (Asn)1. H2O + G00009 <=> beta-D-Glucose + G00171 (R05979, EC 3.2.1.106). Catalysed by mannosyl-oligosaccharide glucosidase: 109172062.
Step 2: (Glc)2 (GlcNAc)2 (Man)9 (Asn)1 <=> (Glc)1 (GlcNAc)2 (Man)9 (Asn)1. H2O + G00171 <=> D-Glucose + G00010 (R05980, EC 3.2.1.207). Catalysed by mannosyl-oligosaccharide alpha-1,3-glucosidase: 109179484.
Step 3: (Glc)1 (GlcNAc)2 (Man)9 (Asn)1 <=> (GlcNAc)2 (Man)9 (Asn)1. H2O + G00010 <=> D-Glucose + G00011 (R05981, EC 3.2.1.207). Catalysed by mannosyl-oligosaccharide alpha-1,3-glucosidase: 109179484.
Step 4: (GlcNAc)2 (Man)9 (Asn)1 <=> (GlcNAc)2 (Man)8 (Asn)1. H2O + G00011 <=> D-Mannose + G10694 (R06722, EC 3.2.1.209). Catalysed by endoplasmic reticulum Man9GlcNAc2 1,2-alpha-mannosidase: 109192025.
Step 5: (GlcNAc)2 (Man)8 (Asn)1 <=> (GlcNAc)2 (Man)5 (Asn)1. G10694 + 3 H2O <=> G00012 + 3 D-Mannose (R12479, EC 3.2.1.113). Catalysed by mannosyl-oligosaccharide alpha-1,2-mannosidase: 109188185, 109190747.

Glycogen biosynthesis, glucose-1P => glycogen/starch (module M00854, complete in this genome)
Step 1: D-Glucose 1-phosphate <=> UDP-glucose. UTP + D-Glucose 1-phosphate <=> Diphosphate + UDP-glucose (R00289, EC 2.7.7.64, 2.7.7.9). Catalysed by UTP--glucose-1-phosphate uridylyltransferase: 109156038, 109177756; UDP-sugar pyrophosphorylase: 109170461; UTP---glucose-1-phosphate uridylyltransferase: 109186783.
Step 2: UDP-glucose <=> Amylose. UDP-glucose + Amylose <=> UDP + Amylose (R00292, EC 2.4.1.242). Catalysed by granule-bound starch synthase: waxy (109157098).
Step 3: From the substrate of step 1: D-Glucose 1-phosphate <=> ADP-glucose. ATP + D-Glucose 1-phosphate <=> Diphosphate + ADP-glucose (R00948, EC 2.7.7.27). Catalysed by glucose-1-phosphate adenylyltransferase: 109149451, 109152896, 109155915, PnD6-12 (109161420), 109161917, 109165211, 109175755, 109188391, 109189636.
Step 4: ADP-glucose <=> Amylose. ADP-glucose + Amylose <=> ADP + Amylose (R02421, EC 2.4.1.21, 2.4.1.242). Catalysed by starch synthase: 109153694, 109168482, 109169969, 109170316, 109180534, 109183684, 109193925; granule-bound starch synthase: waxy.
Step 5: Amylose <=> Starch (R02110, EC 2.4.1.18). Catalysed by 1,4-alpha-glucan branching enzyme: 109169279, 109178180, 109182068.

Molybdenum cofactor biosynthesis, GTP => molybdenum cofactor (module M00880, complete in this genome)
Step 1: GTP <=> (8S)-3',8-Cyclo-7,8-dihydroguanosine 5'-triphosphate. GTP + S-Adenosyl-L-methionine + Reduced acceptor <=> (8S)-3',8-Cyclo-7,8-dihydroguanosine 5'-triphosphate + 5'-Deoxyadenosine + L-Methionine + Acceptor (R09394, EC 4.1.99.22). Catalysed by GTP 3',8-cyclase: 109180000.
Step 2: (8S)-3',8-Cyclo-7,8-dihydroguanosine 5'-triphosphate <=> Precursor Z. (8S)-3',8-Cyclo-7,8-dihydroguanosine 5'-triphosphate + H2O <=> Precursor Z + Diphosphate (R11372, EC 4.6.1.17). Catalysed by cyclic pyranopterin monophosphate synthase: 109185787.
Step 3: Precursor Z <=> Molybdopterin. Precursor Z + 2 Thiocarboxy-[sulfur-carrier protein] <=> Molybdopterin + 2 Sulfur-carrier protein (R09395, EC 2.8.1.12). Catalysed by molybdopterin synthase catalytic subunit: 109192941.
Step 4: Molybdopterin <=> Adenylated molybdopterin. ATP + Molybdopterin <=> Diphosphate + Adenylated molybdopterin (R09726, EC 2.7.7.75). Catalysed by gephyrin: 109192935.
Step 5: Adenylated molybdopterin <=> Molybdoenzyme molybdenum cofactor. Adenylated molybdopterin + Molybdate <=> Molybdoenzyme molybdenum cofactor + AMP + H2O (R09735, EC 2.10.1.1). Catalysed by gephyrin: 109192935.

Adenine ribonucleotide biosynthesis, IMP => ADP,ATP (module M00049, complete in this genome)
Step 1: IMP <=> N6-(1,2-Dicarboxyethyl)-AMP. GTP + IMP + L-Aspartate <=> GDP + Orthophosphate + N6-(1,2-Dicarboxyethyl)-AMP (R01135, EC 6.3.4.4). Catalysed by adenylosuccinate synthase: 109159481, 109161887.
Step 2: N6-(1,2-Dicarboxyethyl)-AMP <=> AMP. N6-(1,2-Dicarboxyethyl)-AMP <=> Fumarate + AMP (R01083, EC 4.3.2.2). Catalysed by adenylosuccinate lyase: 109160797, 109181892.
Step 3: AMP <=> ADP. ATP + AMP <=> 2 ADP (R00127, EC 2.7.4.3). Catalysed by adenylate kinase: 109156820, 109172089, 109175271, 109179919, 109180611, 109191801, 109192554; adenylate kinase: 109188734.
Step 4: ADP <=> ATP. ATP + NDP <=> ADP + Nucleoside triphosphate (R00331, EC 2.7.4.6). Catalysed by nucleoside-diphosphate kinase: 109148142, 109155588, 109165677, 109182730.

Abscisic acid biosynthesis, plants, 9'-cis-neoxanthin/9-cis-violaxanthin => abscisic acid (module M00372, complete in this genome)
Step 1: 9'-cis-Neoxanthin <=> Xanthoxin. 9'-cis-Neoxanthin + Oxygen <=> Xanthoxin + C25-Allenic-apo-aldehyde (R06952, EC 1.13.11.51). Catalysed by 9-cis-epoxycarotenoid dioxygenase: 109150339, 109153066, 109153797, NCED1 (109156188), 109165558, 109176492, 109188196.
Step 2: New starting compound: 9-cis-Violaxanthin <=> Xanthoxin. 9-cis-Violaxanthin + Oxygen <=> Xanthoxin + C25-Epoxy-apo-aldehyde (R06953, EC 1.13.11.51). Catalysed by 9-cis-epoxycarotenoid dioxygenase: 109150339, 109153066, 109153797, NCED1, 109165558, 109176492, 109188196.
Step 3: Xanthoxin <=> Abscisic aldehyde. Xanthoxin + NAD+ <=> Abscisic aldehyde + NADH + H+ (R06954, EC 1.1.1.288). Catalysed by xanthoxin dehydrogenase: 109155970.
Step 4: Abscisic aldehyde <=> Abscisate. Abscisic aldehyde + H2O + Oxygen <=> Abscisate + Hydrogen peroxide (R06957, EC 1.2.3.14). Catalysed by abscisic-aldehyde oxidase: 109191626, 109191627.

Sphingosine biosynthesis (module M00099, complete in this genome)
Step 1: Palmitoyl-CoA <=> 3-Dehydrosphinganine. Palmitoyl-CoA + L-Serine <=> 3-Dehydrosphinganine + CoA + CO2 (R01281, EC 2.3.1.50). Catalysed by serine palmitoyltransferase: 109178793, 109180809, 109180824.
Step 2: 3-Dehydrosphinganine <=> Sphinganine. Sphinganine + NADP+ <=> 3-Dehydrosphinganine + NADPH + H+ (R02978, EC 1.1.1.102). Catalysed by 3-dehydrosphinganine reductase: 109162962, 109171333, 109175760, 109176403, 109181181.
Step 3: Sphinganine <=> Dihydroceramide. Reaction R06517. No gene is listed for this step.
Step 4: Dihydroceramide <=> N-Acylsphingosine. Dihydroceramide + 2 Ferrocytochrome b5 + Oxygen + 2 H+ <=> N-Acylsphingosine + 2 Ferricytochrome b5 + 2 H2O (R06519, EC 1.14.19.17). Catalysed by sphingolipid 4-desaturase/C4-monooxygenase: 109158823.
Step 5: N-Acylsphingosine <=> Sphingosine. N-Acylsphingosine + H2O <=> Fatty acid + Sphingosine (R01494, EC 3.5.1.23). Catalysed by neutral ceramidase: 109163713, 109181083.

C4-dicarboxylic acid cycle, NADP - malic enzyme type (module M00172, complete in this genome)
Step 1: Phosphoenolpyruvate <=> Oxaloacetate. Reaction R00345 (109150577, 109155834, 109171706, 109176046, 109187459, 109188085), as in step 1 of module M00171.
Step 2: Oxaloacetate <=> (S)-Malate. (S)-Malate + NADP+ <=> Oxaloacetate + NADPH + H+ (R00343, EC 1.1.1.82). Catalysed by malate dehydrogenase (NADP+): 109190597.
Step 3: (S)-Malate <=> Pyruvate + CO2. (S)-Malate + NADP+ <=> Pyruvate + CO2 + NADPH + H+ (R00216, EC 1.1.1.40). Catalysed by malate dehydrogenase (oxaloacetate-decarboxylating)(NADP+): 109171301, 109179902, 109186427, 109188283, 109192477.
Step 4: Pyruvate <=> Phosphoenolpyruvate. Reaction R00206 (109176574), as in step 8 of module M00171.

Glycine cleavage system (module M00621, complete in this genome)
Step 1: Glycine + Lipoylprotein <=> [Protein]-S8-aminomethyldihydrolipoyllysine + CO2 (R03425, EC 1.4.4.2). Catalysed by glycine cleavage system P protein (glycine dehydrogenase): 109158463, 109185015.
Step 2: [Protein]-S8-aminomethyldihydrolipoyllysine + Tetrahydrofolate <=> Dihydrolipoylprotein + 5,10-Methylenetetrahydrofolate + Ammonia (R04125, EC 2.1.2.10). Catalysed by glycine cleavage system T protein (aminomethyltransferase): 109169666.
Step 3: Dihydrolipoylprotein <=> Lipoylprotein. Dihydrolipoylprotein + NAD+ <=> Lipoylprotein + NADH + H+ (R03815, EC 1.8.1.4). Catalysed by dihydrolipoyl dehydrogenase: 109155430, 109158038, 109175588, 109182311.
Step 4: From the substrate of step 2: Glycine + Tetrahydrofolate <=> Ammonia + 5,10-Methylenetetrahydrofolate. Reaction R01221 (109158463, 109185015, 109155430, 109158038, 109175588, 109182311, 109169666, 109152634, 109153149), as in step 10 of module M00532.

Leucine biosynthesis, 2-oxoisovalerate => 2-oxoisocaproate (module M00432, complete in this genome)
Step 1: 3-Methyl-2-oxobutanoic acid + Acetyl-CoA <=> alpha-Isopropylmalate. alpha-Isopropylmalate + CoA <=> Acetyl-CoA + 3-Methyl-2-oxobutanoic acid + H2O (R01213, EC 2.3.3.13). Catalysed by 2-isopropylmalate synthase: 109159594, IPMS (109160031).
Step 2: alpha-Isopropylmalate => (2R,3S)-3-Isopropylmalate. alpha-Isopropylmalate <=> 2-Isopropylmaleate + H2O (R03968, EC 4.2.1.33). Catalysed by 3-isopropylmalate/(R)-2-methylmalate dehydratase large subunit: 109176495; 3-isopropylmalate/(R)-2-methylmalate dehydratase small subunit: 109169070. Then: (2R,3S)-3-Isopropylmalate <=> 2-Isopropylmaleate + H2O (R04001, EC 4.2.1.33). Catalysed by 3-isopropylmalate/(R)-2-methylmalate dehydratase large subunit: 109176495; 3-isopropylmalate/(R)-2-methylmalate dehydratase small subunit: 109169070.
Step 3: (2R,3S)-3-Isopropylmalate <=> 4-Methyl-2-oxopentanoate. (2R,3S)-3-Isopropylmalate + NAD+ <=> (2S)-2-Isopropyl-3-oxosuccinate + NADH + H+ (R04426, EC 1.1.1.85). Catalysed by 3-isopropylmalate dehydrogenase: 109183753, 109190657, 109191441. Then: 4-Methyl-2-oxopentanoate + CO2 <=> (2S)-2-Isopropyl-3-oxosuccinate (R01652). Non-enzymatic.

Fatty acid biosynthesis, initiation (module M00082, complete in this genome)
Step 1: Acetyl-CoA <=> Malonyl-CoA. ATP + Acetyl-CoA + HCO3- <=> ADP + Orthophosphate + Malonyl-CoA (R00742, EC 6.4.1.2). Catalysed by acetyl-CoA carboxylase, biotin carboxylase subunit: 109159593; acetyl-CoA carboxylase carboxyl transferase subunit alpha: 109157857; acetyl-CoA carboxylase carboxyl transferase subunit beta: accD (29082143); acetyl-CoA carboxylase biotin carboxyl carrier protein: 109149851, 109187959, 109193494; acetyl-CoA carboxylase / biotin carboxylase 1: 109149561.
Step 2: Malonyl-CoA <=> Malonyl-[acyl-carrier protein]. Malonyl-CoA + Acyl-carrier protein <=> CoA + Malonyl-[acyl-carrier protein] (R01626, EC 2.3.1.39). Catalysed by [acyl-carrier-protein] S-malonyltransferase: 109163085.
Step 3: From the substrate of step 1: Acetyl-CoA <=> Acetyl-[acyl-carrier protein]. Reaction R01624. No gene is listed for this step.
Step 4: Acetyl-[acyl-carrier protein] + Malonyl-[acyl-carrier protein] <=> Acetoacetyl-[acp]. Reaction R04355 (109147722, 109147729, 109148205, 109156244, 109161251, 109164929, 109165795, 109166360, 109188388, 109190539, 109192394, 109192517), as in step 1 of module M00083.
* Alternative to steps 3-4: Acetyl-CoA + Malonyl-[acyl-carrier protein] <=> Acetoacetyl-[acp]. Acetyl-CoA + Malonyl-[acyl-carrier protein] <=> Acetoacetyl-[acp] + CoA + CO2 (R10707, EC 2.3.1.180). Catalysed by 3-oxoacyl-[acyl-carrier-protein] synthase III: 109159313, 109161723.

Triacylglycerol biosynthesis (module M00089, complete in this genome)
Step 1: sn-Glycerol 3-phosphate <=> 1-Acyl-sn-glycerol 3-phosphate. sn-Glycerol 3-phosphate + Acyl-CoA <=> 1-Acyl-sn-glycerol 3-phosphate + CoA (R00851, EC 2.3.1.15). Catalysed by glycerol-3-phosphate O-acyltransferase: 109152876, 109185340; glycerol-3-phosphate O-acyltransferase 3/4: 109147601; glycerol-3-phosphate acyltransferase: 109147677, 109150321, 109157717, DR05 (109158638), 109167329, 109171579, 109186185, 109188098.
Step 2: 1-Acyl-sn-glycerol 3-phosphate <=> Phosphatidate. Phosphatidate + CoA <=> 1-Acyl-sn-glycerol 3-phosphate + Acyl-CoA (R02241, EC 2.3.1.51). Catalysed by 1-acyl-sn-glycerol-3-phosphate acyltransferase: 109173230; lysocardiolipin and lysophospholipid acyltransferase: 109149542, 109161556; lysophospholipid acyltransferase: 109152818, 109174758; lysophosphatidic acid acyltransferase / lysophosphatidylinositol acyltransferase: 109150906, 109152416, 109152418, 109154496, 109161943, 109182019; TAG lipase / steryl ester hydrolase / phospholipase A2 / LPA acyltransferase: 109158961, 109181903.
Step 3: Phosphatidate <=> 1,2-Diacyl-sn-glycerol. Phosphatidate + H2O <=> 1,2-Diacyl-sn-glycerol + Orthophosphate (R02239, EC 3.1.3.4). Catalysed by phosphatidate phosphatase LPIN: 109153057, 109155990, 109170009, 109180070.
Step 4: 1,2-Diacyl-sn-glycerol <=> Triacylglycerol. Triacylglycerol + CoA <=> 1,2-Diacyl-sn-glycerol + Acyl-CoA (R02251, EC 2.3.1.20). Catalysed by diacylglycerol O-acyltransferase 1: 109148038, 109169022; diacylglycerol O-acyltransferase 2, plant: 109167484, 109167688, 109172647; diacylglycerol O-acyltransferase 3, plant: 109184848; diacylglycerol/phytol O-acyltransferase: 109178692, 109181685, 109191413.

Lipoic acid biosynthesis, plants and bacteria, octanoyl-ACP => dihydrolipoyl-E2/H (module M00881, complete in this genome)
Step 1: Octanoyl-[acp] <=> [Lipoyl-carrier protein E2]-N6-octanoyl-L-lysine. Octanoyl-[acp] + Lipoyl-carrier protein E2 <=> [Lipoyl-carrier protein E2]-N6-octanoyl-L-lysine + Acyl-carrier protein (R12427, EC 2.3.1.181). Catalysed by lipoyl(octanoyl) transferase: 109169667.
Step 2: [Lipoyl-carrier protein E2]-N6-octanoyl-L-lysine <=> Enzyme N6-(dihydrolipoyl)lysine. [Lipoyl-carrier protein E2]-N6-octanoyl-L-lysine + [Fe-S] cluster scaffold protein carrying a [4Fe-4S]2+ cluster + 2 S-Adenosyl-L-methionine + 2 Reduced [2Fe-2S] ferredoxin + 8 H+ <=> Enzyme N6-(dihydrolipoyl)lysine + [Fe-S] cluster scaffold protein + 2 Hydrogen sulfide + 4 Fe2+ + 2 L-Methionine + 2 5'-Deoxyadenosine + 2 Oxidized [2Fe-2S] ferredoxin (R12423, EC 2.8.1.8). Catalysed by lipoyl synthase: 109154841, 109155560, 109159573, 109187803.
Step 3: From the substrate of step 1: Octanoyl-[acp] <=> [Glycine cleavage system H]-N6-octanoyl-L-lysine. Octanoyl-[acp] + Glycine cleavage system H <=> [Glycine cleavage system H]-N6-octanoyl-L-lysine + Acyl-carrier protein (R12428, EC 2.3.1.181). Catalysed by lipoyl(octanoyl) transferase: 109169667; lipoyl(octanoyl) transferase 2: 109152415.
Step 4: [Glycine cleavage system H]-N6-octanoyl-L-lysine <=> Dihydrolipoylprotein. [Glycine cleavage system H]-N6-octanoyl-L-lysine + [Fe-S] cluster scaffold protein carrying a [4Fe-4S]2+ cluster + 2 S-Adenosyl-L-methionine + 2 Reduced [2Fe-2S] ferredoxin + 8 H+ <=> Dihydrolipoylprotein + [Fe-S] cluster scaffold protein + 2 Hydrogen sulfide + 4 Fe2+ + 2 L-Methionine + 2 5'-Deoxyadenosine + 2 Oxidized [2Fe-2S] ferredoxin (R12424, EC 2.8.1.8). Catalysed by lipoyl synthase: 109154841, 109155560, 109159573, 109187803.

UDP-GlcNAc biosynthesis, eukaryotes, Fru-6P => UDP-GlcNAc (module M00892, complete in this genome)
Step 1: D-Fructose 6-phosphate <=> D-Glucosamine 6-phosphate. L-Glutamine + D-Fructose 6-phosphate <=> L-Glutamate + D-Glucosamine 6-phosphate (R00768, EC 2.6.1.16). Catalysed by glutamine---fructose-6-phosphate transaminase (isomerizing): 109156094, 109169431.
Step 2: D-Glucosamine 6-phosphate <=> N-Acetyl-D-glucosamine 6-phosphate. Acetyl-CoA + D-Glucosamine 6-phosphate <=> CoA + N-Acetyl-D-glucosamine 6-phosphate (R02058, EC 2.3.1.4). Catalysed by glucosamine-phosphate N-acetyltransferase: 109155131, 109180917.
Step 3: N-Acetyl-D-glucosamine 6-phosphate <=> N-Acetyl-alpha-D-glucosamine 1-phosphate (R08193, EC 5.4.2.3). Catalysed by phosphoacetylglucosamine mutase: 109191045.
Step 4: N-Acetyl-alpha-D-glucosamine 1-phosphate <=> UDP-N-acetyl-alpha-D-glucosamine. UTP + N-Acetyl-alpha-D-glucosamine 1-phosphate <=> Diphosphate + UDP-N-acetyl-alpha-D-glucosamine (R00416, EC 2.7.7.23). Catalysed by UDP-N-acetylglucosamine/UDP-N-acetylgalactosamine diphosphorylase: 109165115.

Phenylalanine biosynthesis, chorismate => arogenate => phenylalanine (module M00910, complete in this genome)
Step 1: Chorismate <=> Prephenate (R01715, EC 5.4.99.5). Catalysed by chorismate mutase: 109153718, 109163635, 109174375.
Step 2: Prephenate <=> L-Arogenate. Oxaloacetate + L-Arogenate <=> L-Aspartate + Prephenate (R01731, EC 2.6.1.78). Catalysed by bifunctional aspartate aminotransferase and glutamate/aspartate-prephenate aminotransferase: 109177882, 109178510. Alternatively: L-Arogenate + 2-Oxoglutarate <=> Prephenate + L-Glutamate (R07276, EC 2.6.1.79). Catalysed by bifunctional aspartate aminotransferase and glutamate/aspartate-prephenate aminotransferase: 109177882, 109178510.
Step 3: L-Arogenate <=> L-Phenylalanine. L-Arogenate <=> L-Phenylalanine + H2O + CO2 (R00691, EC 4.2.1.51, 4.2.1.91). Catalysed by arogenate/prephenate dehydratase: 109156048, 109169544, 109171596, 109172957, 109193137.

Proline metabolism (module M00972, complete in this genome)
Step 1: L-Ornithine <=> L-Glutamate 5-semialdehyde. L-Ornithine + 2-Oxoglutarate <=> L-Glutamate 5-semialdehyde + L-Glutamate (R00667, EC 2.6.1.13). Catalysed by ornithine--oxo-acid transaminase: 109153811.
Step 2: L-Glutamate 5-semialdehyde <=> (S)-1-Pyrroline-5-carboxylate. L-Glutamate 5-semialdehyde <=> (S)-1-Pyrroline-5-carboxylate + H2O (R03314). Non-enzymatic.
Step 3: (S)-1-Pyrroline-5-carboxylate <=> L-Proline. L-Proline + NAD+ <=> (S)-1-Pyrroline-5-carboxylate + NADH + H+ (R01248, EC 1.5.1.2). Catalysed by pyrroline-5-carboxylate reductase: 109162119. Alternatively: L-Proline + NADP+ <=> (S)-1-Pyrroline-5-carboxylate + NADPH + H+ (R01251, EC 1.5.1.2). Catalysed by pyrroline-5-carboxylate reductase: 109162119.
Step 4: L-Proline <=> (S)-1-Pyrroline-5-carboxylate. L-Proline + Quinone <=> (S)-1-Pyrroline-5-carboxylate + Hydroquinone (R01253, EC 1.5.5.2). Catalysed by proline dehydrogenase: 109180641.

Thiamine salvage pathway, HMP/HET => TMP (module M00899, complete in this genome)
Step 1: 5-(2-Hydroxyethyl)-4-methylthiazole <=> 4-Methyl-5-(2-phosphooxyethyl)thiazole. ATP + 5-(2-Hydroxyethyl)-4-methylthiazole <=> ADP + 4-Methyl-5-(2-phosphooxyethyl)thiazole (R04448, EC 2.7.1.50). Catalysed by hydroxyethylthiazole kinase: 109176531.
Step 2: New starting compound: 4-Amino-5-hydroxymethyl-2-methylpyrimidine <=> 4-Amino-2-methyl-5-(phosphooxymethyl)pyrimidine. ATP + 4-Amino-5-hydroxymethyl-2-methylpyrimidine <=> ADP + 4-Amino-2-methyl-5-(phosphooxymethyl)pyrimidine (R03471, EC 2.7.1.49). Catalysed by hydroxymethylpyrimidine kinase / phosphomethylpyrimidine kinase / thiamine-phosphate diphosphorylase: 109167025.
Step 3: 4-Amino-2-methyl-5-(phosphooxymethyl)pyrimidine <=> 4-Amino-5-hydroxymethyl-2-methylpyrimidine diphosphate. Reaction R04509 (109167025), as in step 4 of module M00897.
Step 4: 4-Amino-5-hydroxymethyl-2-methylpyrimidine diphosphate + 4-Methyl-5-(2-phosphooxyethyl)thiazole <=> Thiamin monophosphate. 4-Amino-5-hydroxymethyl-2-methylpyrimidine diphosphate + 4-Methyl-5-(2-phosphooxyethyl)thiazole <=> Diphosphate + Thiamin monophosphate (R03223, EC 2.5.1.3). Catalysed by hydroxymethylpyrimidine kinase / phosphomethylpyrimidine kinase / thiamine-phosphate diphosphorylase: 109167025.

Melatonin biosynthesis, plants, tryptophan => serotonin => melatonin (module M00936, complete in this genome)
Step 1: L-Tryptophan <=> Tryptamine. L-Tryptophan <=> Tryptamine + CO2 (R00685, EC 4.1.1.105, 4.1.1.28). Catalysed by aromatic-L-amino-acid/L-tryptophan decarboxylase: 109173461, 109187863.
Step 2: Tryptamine <=> Serotonin. Tryptamine + [Reduced NADPH---hemoprotein reductase] + Oxygen <=> Serotonin + [Oxidized NADPH---hemoprotein reductase] + H2O (R12659, EC 1.14.14.186). Catalysed by tryptamine 5-hydroxylase: 109172019.
Step 3: Serotonin <=> N-Acetylserotonin. Acetyl-CoA + Serotonin <=> CoA + N-Acetylserotonin (R02911, EC 2.3.1.87). Catalysed by aralkylamine N-acetyltransferase: 109146806, 109182093.
Step 4: N-Acetylserotonin <=> Melatonin. S-Adenosyl-L-methionine + N-Acetylserotonin <=> S-Adenosyl-L-homocysteine + Melatonin (R03130, EC 2.1.1.4). Catalysed by caffeic acid 3-O-methyltransferase / acetylserotonin O-methyltransferase / flavone 3'-O-methyltransferase: 109150685, 109165820, 109165828, 109169365, 109169372, 109169378, 109169387, 109194027; acetylserotonin O-methyltransferase, plant: 109160174, 109161320, 109164136, 109164809, 109165772, 109178437.

Lutein biosynthesis, plants, lycopene => lutein (module M01040, complete in this genome)
Step 1: Lycopene <=> delta-Carotene (R06963, EC 5.5.1.18). Catalysed by lycopene epsilon-cyclase: 109148024.
Step 2: delta-Carotene <=> alpha-Carotene (R06962, EC 5.5.1.19). Catalysed by lycopene beta-cyclase: 109162118.
Step 3: alpha-Carotene <=> Zeinoxanthin. alpha-Carotene + 2 Reduced ferredoxin + H+ + Oxygen <=> Zeinoxanthin + 2 Oxidized ferredoxin + H2O (R07530, EC 1.14.15.24, 1.14.-.-). Catalysed by beta-carotene 3-hydroxylase: CHYB (109189248); beta-ring hydroxylase: 109192611.
Step 4: Zeinoxanthin <=> Lutein. Zeinoxanthin + [Reduced NADPH---hemoprotein reductase] + Oxygen <=> Lutein + [Oxidized NADPH---hemoprotein reductase] + H2O (R07531, EC 1.14.14.158). Catalysed by carotenoid epsilon hydroxylase: 109181096.

Xanthophyll cycle (module M01046, complete in this genome)
Step 1: Violaxanthin <=> Antheraxanthin. Violaxanthin + Ascorbate <=> Antheraxanthin + Dehydroascorbate + H2O (R07178, EC 1.23.5.1). Catalysed by violaxanthin de-epoxidase: 109192201.
Step 2: Antheraxanthin <=> Zeaxanthin. Antheraxanthin + Ascorbate <=> Zeaxanthin + Dehydroascorbate + H2O (R07179, EC 1.23.5.1). Catalysed by violaxanthin de-epoxidase: 109192201.
